Galactose metabolism in Desulfovibrio sp. Dsv1 (metagenomic species pangenome msp_1523)
Subsystem of Gut microbiome atlas model msp_1523, a genome-scale metabolic model of Desulfovibrio sp. Dsv1 (metagenomic species pangenome msp_1523). It holds 6 reactions.
The model file names no subsystems; reactions are grouped by the subsystem or pathway that their identifiers have in BiGG, VMH, KEGG or MetaCyc, so a group may be only a fragment of its pathway.

reaction | equation | compartment | EC | gene rule | PMID
UDPglucose 4-epimerase | UDP-glucose <-> UDP-galactose | cytosol | 5.1.3.2 | - | -
ATP:D-tagatose-6-phosphate 1-phosphotransferase | ATP + D-Tagatose 6-phosphate -> ADP + D-Tagatose 1,6-biphosphate | cytosol | 2.7.1.11, 2.7.1.144, 2.7.1.145, 2.7.1.56 | - | -
ITP:D-Tagatose 6-phosphate 1-phosphotransferase | ITP + D-Tagatose 6-phosphate <-> IDP + D-Tagatose 1,6-biphosphate | cytosol | 2.7.1.11 | - | -
CTP:D-Tagatose 6-phosphate 1-phosphotransferase | CTP + D-Tagatose 6-phosphate -> CDP + D-Tagatose 1,6-biphosphate | cytosol | 2.7.1.11 | - | -
UTP:D-Tagatose 6-phosphate 1-phosphotransferase | UTP + D-Tagatose 6-phosphate -> UDP + D-Tagatose 1,6-biphosphate | cytosol | 2.7.1.11 | - | -
Protein-N(pai)-phosphohistidine:N-Acetyl-D-galactosamine | H+ + N-Acetyl-D-chondrosamine + Protein N-pros-phosphohistidine -> N-Acetyl-D-galactosamine 6-phosphate + Protein histidine | cytosol | 2.7.1.69 | - | -